KBase model GCF_000827125.1: Arginine and proline metabolism
Organism: Geoalkalibacter subterraneus
16 reactions and 13 genes.
The model file names no subsystems; reactions are grouped by the subsystem or pathway that their identifiers have in BiGG, VMH, KEGG or MetaCyc, so a group may be only a fragment of its pathway.

1. N2-Acetyl-L-ornithine:2-oxoglutarate aminotransferase, EC 2.6.1.11
   2-Oxoglutarate + N-Acetylornithine <-> L-Glutamate + 2-Acetamido-5-oxopentanoate  (cytosol)
   Genes: GSUB_RS03045
   KEGG R02283

2. ATP:L-glutamate 5-phosphotransferase, EC 2.7.2.11
   ATP + L-Glutamate <-> ADP + L-Glutamyl 5-phosphate  (cytosol)
   Genes: GSUB_RS02035
   KEGG R00239

3. L-glutamate-5-semialdehyde:NADP+ 5-oxidoreductase (phosphorylating), EC 1.2.1.41
   NADPH + H+ + L-Glutamyl 5-phosphate -> NADP + Phosphate + L-Glutamate5-semialdehyde  (cytosol)
   Genes: GSUB_RS02040
   KEGG R03313

4. L-glutamate 5-semialdehyde dehydratase (spontaneous)
   L-Glutamate5-semialdehyde -> H2O + H+ + 1-Pyrroline-5-carboxylate  (cytosol)
   KEGG R03314

5. L-Proline:NADP+ 5-oxidoreductase, EC 1.5.1.2
   NADP + L-Proline <-> NADPH + 2 H+ + 1-Pyrroline-5-carboxylate  (cytosol)
   Genes: GSUB_RS03405
   KEGG R01251

6. L-Proline:NAD+ 5-oxidoreductase, EC 1.5.1.2
   NAD + L-Proline <-> NADH + 2 H+ + 1-Pyrroline-5-carboxylate  (cytosol)
   Genes: GSUB_RS03405
   KEGG R01248

7. Acetyl-CoA:L-glutamate N-acetyltransferase, EC 2.3.1.1
   Acetyl-CoA + L-Glutamate -> CoA + H+ + N-Acetyl-L-glutamate  (cytosol)
   Genes: GSUB_RS04500
   KEGG R00259

8. N2-Acetyl-L-ornithine:L-glutamate N-acetyltransferase, EC 2.3.1.35
   L-Glutamate + N-Acetylornithine <-> Ornithine + N-Acetyl-L-glutamate  (cytosol)
   Genes: GSUB_RS04500
   KEGG R02282

9. N2-Acetyl-L-ornithine amidohydrolase, EC 3.5.1.14, 3.5.1.16
   H2O + N-Acetylornithine <-> Acetate + Ornithine  (cytosol)
   Genes: GSUB_RS00785
   KEGG R00669

10. Carbamoyl-phosphate:L-ornithine carbamoyltransferase, EC 2.1.3.3
   Ornithine + Carbamoylphosphate -> Phosphate + H+ + Citrulline  (cytosol)
   Genes: GSUB_RS03040
   KEGG R01398

11. L-ornithine carboxy-lyase (putrescine-forming), EC 4.1.1.17
   Ornithine + H+ -> CO2 + Putrescine  (cytosol)
   KEGG R00670

12. ATP:N-acetyl-L-glutamate 5-phosphotransferase, EC 2.7.2.8
   ATP + N-Acetyl-L-glutamate <-> ADP + n-acetylglutamyl-phosphate  (cytosol)
   Genes: GSUB_RS03050
   KEGG R02649

13. N-acetyl-L-glutamate-5-semialdehyde:NADP+ 5-oxidoreductase (phosphrylating), EC 1.2.1.38
   NADPH + H+ + n-acetylglutamyl-phosphate -> NADP + Phosphate + 2-Acetamido-5-oxopentanoate  (cytosol)
   Genes: GSUB_RS10855
   KEGG R03443

14. 4-Guanidinobutanamide amidohydrolase, EC 3.5.1.4
   H2O + 4-Guanidinobutanamide -> NH3 + 4-Guanidinobutanoate  (cytosol)
   Genes: GSUB_RS04855 and GSUB_RS00355
   KEGG R03180

15. L-arginine carboxy-lyase (agmatine-forming), EC 4.1.1.19
   L-Arginine + H+ -> CO2 + Agmatine  (cytosol)
   Genes: GSUB_RS03395
   KEGG R00566

16. Agmatine iminohydrolase, EC 3.5.3.12
   H2O + Agmatine -> NH3 + N-Carbamoylputrescine  (cytosol)
   Genes: GSUB_RS04860
   KEGG R01416